AGORA2 Enterococcus faecalis TX0312: Methionine and cysteine metabolism
Organism: Enterococcus faecalis TX0312
19 reactions and 33 genes.

reaction | equation | compartment | EC | gene rule | PMID
5MTHCYST: Methyltransferase | 5 Methyltetrahydropteroyltri L glutamate + S-Adenosyl-L-homocysteine + H+ <-> S-Adenosyl-L-methionine + Tetrahydropteroyltri L glutamate | cytosol | 2.1.1.- | WP_002355260.1 | -
AMTH3A3CPT: S-adenosyl-L-methionine:S-adenosyl-L-methionine 3-amino-3-carboxypropyltransferase | 3 S-Adenosyl-L-methionine <-> 3 5-Methylthioadenosine + 4 H+ + Nicotianamine | cytosol | - | HMPREF9508_RS13905 or WP_002355204.1 | -
AHC: Adenosylhomocysteinase | S-Adenosyl-L-homocysteine + H2O <-> Adenosine + L-homocysteine | cytosol | 3.3.1.1 | HMPREF9508_RS07230 or WP_002406725.1 or WP_002355386.1 or HMPREF9508_RS05690 | -
CYSTS: Cystathionine Beta-Synthase | L-homocysteine + L-serine -> L-cystathionine + H2O | cytosol | 4.2.1.22 | 749505.3.1220_8.peg or 749505.3.2104_5.peg | -
CYSTGL: Cystathionine G-Lyase | L-cystathionine + H2O -> 2-Oxobutanoate + L-cysteine + Ammonium | cytosol | 4.4.1.1 | HMPREF9508_RS09425 | -
SHSL4r: O-succinylhomoserine lyase (elimination), reversible | H2O + O-Succinyl-L-homoserine <-> 2-Oxobutanoate + H+ + Ammonium + Succinate | cytosol | 4.2.99.9 | WP_002355205.1 or WP_002385118.1 | -
SHSL1r: O-succinylhomoserine lyase reversible | L-cysteine + O-Succinyl-L-homoserine <-> L-cystathionine + H+ + Succinate | cytosol | 4.2.99.9 | WP_002355205.1 or WP_002385118.1 | -
CYSTL: cystathionine b-lyase | L-cystathionine + H2O -> L-homocysteine + Ammonium + Pyruvate | cytosol | 4.4.1.8 | 749505.3.112_18.peg or 749505.3.1197_18.peg | -
SLBSL: 3-sulfolactate bisulfite-lyase | 3-Sulfolactate <-> H+ + Pyruvate + Sulfite | cytosol | - | WP_002358003.1 or HMPREF9508_RS12170 | -
CYSS3r: cysteine synthase (Thiosulfate) | O-Acetyl-L-serine + Reduced thioredoxin + thiosulfate(2-) <-> Acetate + L-cysteine + H+ + Sulfite + Oxidized thioredoxin | cytosol | 2.5.1.47 | WP_002355204.1 or HMPREF9508_RS13905 | -
CYSDS: Cysteine Desulfhydrase | L-cysteine + H2O -> Hydrogen sulfide + Ammonium + Pyruvate | cytosol | 4.4.1.1 | HMPREF9508_RS09425 or (HMPREF9508_RS09260 or HMPREF9508_RS03755) | -
CYSS: cysteine synthase | O-Acetyl-L-serine + Hydrogen sulfide -> Acetate + L-cysteine + H+ | cytosol | 2.5.1.47 | 749505.3.1220_8.peg or 749505.3.2104_5.peg | -
METSOXR1r: L-methionine-S-oxide reductase, reversible | L-Methionine Sulfoxide + Reduced thioredoxin <-> H2O + L-methionine + Oxidized thioredoxin | cytosol | 1.8.4.13, 1.8.4.14 | HMPREF9508_RS14380 | -
METAT: Methionine Adenosyltransferase | ATP + H2O + L-methionine -> S-Adenosyl-L-methionine + phosphate + Diphosphate | cytosol | 2.5.1.6 | HMPREF9508_RS04300 | -
AHCYSNS_r: S-adenosylhomocysteine nucleosidase reversible | S-Adenosyl-L-homocysteine + H2O <-> Adenine + S-Ribosyl-L-homocysteine | cytosol | 3.2.2.9 | HMPREF9508_RS07365 and HMPREF9508_RS07365 | -
RHCCE: S-ribosylhomocysteine cleavage enzyme | S-Ribosyl-L-homocysteine -> 4,5-dihydroxy-2,3-pentanedione + L-homocysteine | cytosol | 4.4.1.21 | HMPREF9508_RS11985 or WP_002357960.1 | -
MCLOR: 3-Mercaptolactate:NAD+ Oxidoreductase | 3-Mercaptolactate + NAD+ <-> H+ + 3-mercaptopyruvate + NADH | cytosol | 1.1.1.27 | WP_002356251.1 or HMPREF9508_RS10685 or HMPREF9508_RS05540 or WP_002358635.1 | -
SERATi: Serine acetyltransferase (EC 2.3.1.30) | Acetyl-CoA + L-serine -> O-Acetyl-L-serine + CoA | cytosol | 2.3.1.30 | 749505.3.1637_1.peg or 749505.3.1767_3.peg | -
r0060: L-Serine Ammonia-Lyase Ec:4.3.1.17 | L-serine -> Ammonium + Pyruvate | cytosol | 4.3.1.17 | (HMPREF9508_RS05895 or HMPREF9508_RS11270) and (HMPREF9508_RS05900 or HMPREF9508_RS11265) | -